A KEGG organism pathway
Organism: Listeria monocytogenes NE dc2014 (Prokaryotes > Bacteria > Bacilli > Listeria)
The steps and any description are KEGG's general ones. This genome's genes are matched to them by orthology.

Reactions
- L-Aspartate => 4-Phospho-L-aspartate. ATP + L-Aspartate <=> ADP + 4-Phospho-L-aspartate (R00480, EC 2.7.2.4). Catalysed by aspartate kinase: CQ02_06335, CQ02_07375, CQ02_12060.
- Pyruvate + L-Aspartate 4-semialdehyde => (2S,4S)-4-Hydroxy-2,3,4,5-tetrahydrodipicolinate. L-Aspartate 4-semialdehyde + Pyruvate <=> (2S,4S)-4-Hydroxy-2,3,4,5-tetrahydrodipicolinate + H2O (R10147, EC 4.3.3.7). Catalysed by 4-hydroxy-tetrahydrodipicolinate synthase: CQ02_07370.
- (2S,4S)-4-Hydroxy-2,3,4,5-tetrahydrodipicolinate => 2,3,4,5-Tetrahydrodipicolinate. 2,3,4,5-Tetrahydrodipicolinate + NAD+ + H2O <=> (2S,4S)-4-Hydroxy-2,3,4,5-tetrahydrodipicolinate + NADH + H+ (R04198, EC 1.17.1.8). Catalysed by 4-hydroxy-tetrahydrodipicolinate reductase: CQ02_09890.
- (2S,4S)-4-Hydroxy-2,3,4,5-tetrahydrodipicolinate => 2,3,4,5-Tetrahydrodipicolinate. 2,3,4,5-Tetrahydrodipicolinate + NADP+ + H2O <=> (2S,4S)-4-Hydroxy-2,3,4,5-tetrahydrodipicolinate + NADPH + H+ (R04199, EC 1.17.1.8). Catalysed by 4-hydroxy-tetrahydrodipicolinate reductase: CQ02_09890.

Other genes on the map
- CQ02_07380: aspartate-semialdehyde dehydrogenase [K00133; EC 1.2.1.11]

Name of this pathway: Monobactam biosynthesis - Listeria monocytogenes NE dc2014
KEGG pathway lmok00261
Class: Metabolism > Biosynthesis of other secondary metabolites
